One subsystem of filtered-Reactions.tbl (DriesClose/Validation-PaRMMoSaHN), a genome-scale metabolic model of an organism or community that the file does not name: 4 reactions and 5 genes.

1. L-methionine methanethiol-lyase (deaminating;2-oxobutanoate-forming), EC 4.4.1.11
   H2O + L-Methionine -> NH3 + MTTL + 2-Oxobutyrate  (cytosol)
   Genes: EGBHEG_14115 or EGBHEG_16955 or EGBHEG_23870 or EGBHEG_23875 or EGBHEG_25975

2. Selenomethionine methanethiol-lyase (deaminating), EC 4.4.1.11
   H2O + Selenomethionine <-> NH3 + 2-Oxobutyrate + Methaneselenol  (cytosol)
   Genes: EGBHEG_14115 or EGBHEG_16955 or EGBHEG_23870 or EGBHEG_23875 or EGBHEG_25975

3. L-methionine methanethiol-lyase, EC 4.4.1.11
   L-Methionine <-> MTTL + 2-Aminobut-2-enoate  (cytosol)
   Genes: EGBHEG_14115 or EGBHEG_16955 or EGBHEG_23870 or EGBHEG_23875 or EGBHEG_25975

4. 2-Aminobut-2-enoate aminohydrolase (spontaneous), EC 4.4.1.2
   H2O + 2-Aminobut-2-enoate -> NH3 + 2-Oxobutyrate  (cytosol)
   Genes: EGBHEG_14115 or EGBHEG_16955 or EGBHEG_23870 or EGBHEG_23875 or EGBHEG_25975

Subsystem: dimethyl sulfide biosynthesis from methionine